sulfolactate degradation III in an organism or community that the file does not name
Subsystem of GCA_003086375-draft (mjrimon/Sulfolobus-panGEM), a genome-scale metabolic model of an organism or community that the file does not name. It holds 7 reactions and 2 genes.

1. L-Aspartate:2-oxoglutarate aminotransferase (rxn00260_c0), EC 2.6.1.1
   2-Oxoglutarate + L-Aspartate <=> L-Glutamate + Oxaloacetate  (cytosol)
   Genes: PVU69375.1 or PVU70880.1

2. L-Phenylalanine:2-oxoglutarate aminotransferase (rxn00493_c0), EC 2.6.1.1, 2.6.1.57, 2.6.1.27
   2-Oxoglutarate + L-Phenylalanine <=> L-Glutamate + Phenylpyruvate  (cytosol)
   Genes: PVU69375.1 or PVU70880.1

3. L-Tyrosine:2-oxoglutarate aminotransferase (rxn00527_c0), EC 2.6.1.57
   2-Oxoglutarate + L-Tyrosine <=> L-Glutamate + p-hydroxyphenylpyruvate  (cytosol)
   Genes: PVU69375.1 or PVU70880.1

4. L-Cysteine:2-oxoglutarate aminotransferase (rxn00647_c0), EC 2.6.1.1
   2-Oxoglutarate + L-Cysteine <=> L-Glutamate + Mercaptopyruvate  (cytosol)
   Genes: PVU69375.1 or PVU70880.1

5. L-Cysteate:2-oxoglutarate aminotransferase (rxn01757_c0), EC 2.6.1.1
   2-Oxoglutarate + L-Cysteate <=> L-Glutamate + 3-Sulfopyruvate  (cytosol)
   Genes: PVU69375.1 or PVU70880.1

6. 3-Sulfino-L-alanine:2-oxoglutarate aminotransferase (rxn01906_c0), EC 2.6.1.1
   2-Oxoglutarate + 3-Sulfinoalanine <=> L-Glutamate + 3-Sulfinopyruvate  (cytosol)
   Genes: PVU69375.1 or PVU70880.1

7. L-erythro-4-Hydroxyglutamate:2-oxoglutarate aminotransferase (rxn15507_c0), EC 2.6.1.1
   2-Oxoglutarate + (2S,4R)-2-amino-4-hydroxypentanedioate <=> L-Glutamate + (2R)-2-hydroxy-4-oxopentanedioate  (cytosol)
   Genes: PVU69375.1 or PVU70880.1

Genes: PVU69375.1, PVU70880.1